MODELRICHARDS 2016 (fcentler/microbialSim): Histidine Biosynthesis
Organism: an organism or community that the file does not name
11 reactions and 13 genes.

1. 5-Amino-2-oxopentanoate:2-oxoglutarate aminotransferase, EC 2.6.1.9
   2-Oxoglutarate + L-histidinol-phosphate <=> L-Glutamate + imidazole acetol-phosphate  (cytosol)
   Genes: MMP1216 and MMP1527

2. IMP:L-aspartate ligase (GDP-forming), EC 6.3.4.4
   L-Aspartate + GTP + IMP => 2 H+ + Phosphate + Adenylosuccinate + GDP  (cytosol)
   Genes: MMP1432

3. 1-(5-Phospho-D-ribosyl)-ATP:pyrophosphate phosphoribosyl-transferase, EC 2.4.2.17
   ATP + PRPP => PPi + Phosphoribosyl-ATP  (cytosol)
   Genes: MMP0947

4. Phosphoribosyl-ATP pyrophosphohydrolase, EC 3.6.1.31
   H2O + Phosphoribosyl-ATP => PPi + Phosphoribosyl-AMP  (cytosol)
   Genes: MMP0280 and MMP0051

5. 1-(5-phospho-D-ribosyl)-AMP 1,6-hydrolase, EC 3.5.4.19
   H2O + Phosphoribosyl-AMP <=> phosphoribosylformiminoaicar-phosphate  (cytosol)
   Genes: MMP0280 and MMP0051

6. N-(5'-Phospho-D-ribosylformimino)-5-amino-1-, EC 5.3.1.16
   phosphoribosylformiminoaicar-phosphate <=> phosphoribulosylformimino-AICAR-phosphate  (cytosol)
   Genes: MMP0417

7. Imidazole-glycerol-3-phosphate synthase, EC 2.4.2.-, 4.1.3.-, 4.3.2.10
   L-Glutamine + phosphoribulosylformimino-AICAR-phosphate => H+ + L-Glutamate + AICAR + D-erythro-imidazol-glycerol-phosphate  (cytosol)
   Genes: (MMP0256 or MMP1082) and (MMP1722 or MMP1083)

8. D-erythro-1-(Imidazol-4-yl)glycerol 3-phosphate hydro-lyase, EC 4.2.1.19
   D-erythro-imidazol-glycerol-phosphate => H2O + imidazole acetol-phosphate  (cytosol)
   Genes: MMP0548

9. L-Histidinol-phosphate phosphohydrolase, EC 3.1.3.15
   H2O + L-histidinol-phosphate => H+ + Phosphate + L-Histidinol  (cytosol)
   Genes: MMP0548

10. L-Histidinol:NAD+ oxidoreductase, EC 1.1.1.23
   NAD + L-Histidinol <=> H+ + NADH + L-Histidinal  (cytosol)
   Genes: MMP0968

11. L-Histidinal:NAD+ oxidoreductase, EC 1.1.1.23
   H2O + NAD + L-Histidinal => 2 H+ + NADH + L-Histidine  (cytosol)
   Genes: MMP0968

Genes: MMP0280, MMP0051, MMP0417, MMP1216, MMP1527, MMP0968, MMP0548, MMP1432, MMP0947, MMP0256, MMP1082, MMP1722, MMP1083